One subsystem of SRR9275402.asm1 (Gibbons-Lab/2021_microbiome_course_data), a genome-scale metabolic model of an organism or community that the file does not name: 5 reactions and 5 genes.
The model file names no subsystems; reactions are grouped by the subsystem or pathway that their identifiers have in BiGG, VMH, KEGG or MetaCyc, so a group may be only a fragment of its pathway.

- 5,6-dihydrouracil + H2O → N-Carbamoyl-beta-alanine + H+ in the cytosol. Dihydropyrimidinase (5,6-dihydrouracil) (EC 3.5.2.2), encoded by k141_250_45 or k141_378_71. Rhea 16121, 16122; KEGG R02269; MetaNetX MNXR97432.
- 5,6-Dihydrothymine + H2O → 3-Ureidoisobutyrate + H+ in the cytosol. Dihydropyrimidinase (dihydrothymine) (EC 3.5.2.2), encoded by k141_250_45. Rhea 37335, 37336; MetaNetX MNXR97433.
- 3-Ureidoisobutyrate + H2O + 2 H+ → D-3-Amino-isobutanoate + CO2 + Ammonium in the cytosol. Beta-ureidopropionase (D-3-amino-isobutanoate forming), encoded by k141_308_20. MetaNetX MNXR96346.
- 5,6-dihydrouracil + NADP+ ⇌ H+ + NADPH + Uracil in the cytosol. Dihydrouracil dehydrogenase (NADP) (EC 1.3.1.2), encoded by k141_102_78 or (k141_102_78 and k141_463_35). Rhea 18093, 18094; KEGG R00978; MetaNetX MNXR97814.
- 5,6-Dihydrothymine + NADP+ ⇌ H+ + NADPH + Thymine in the cytosol. Dihydrothymin dehydrogenase (NADP) (EC 1.3.1.2), encoded by k141_102_78 or (k141_102_78 and k141_463_35). MetaNetX MNXR97815.

Genes: k141_308_20, k141_250_45, k141_378_71, k141_102_78, k141_463_35

Subsystem: Pyrimidine catabolism